EMBL GEMs Prevotella amnii DSM 23384 JCM 14753: Vitamins and Cofactor Biosynthesis
Organism: Prevotella amnii DSM 23384 JCM 14753
4 reactions and 2 genes.
The model file names no subsystems; reactions are grouped by the subsystem or pathway that their identifiers have in BiGG, VMH, KEGG or MetaCyc, so a group may be only a fragment of its pathway.

reaction | equation | compartment | EC | gene rule | PMID
HMPK2: Hydroxymethylpyrimidine kinase (CTP) | 4-Amino-5-hydroxymethyl-2-methylpyrimidine + CTP → 4-Amino-2-methyl-5-phosphomethylpyrimidine + CDP + H+ | cytosol | - | WP_019036457.1 | -
HMPK3: Hydroxymethylpyrimidine kinase (UTP) | 4-Amino-5-hydroxymethyl-2-methylpyrimidine + UTP → 4-Amino-2-methyl-5-phosphomethylpyrimidine + H+ + UDP | cytosol | - | WP_019036457.1 | -
HMPK4: Hydroxymethylpyrimidine kinase (GTP) | 4-Amino-5-hydroxymethyl-2-methylpyrimidine + GTP → 4-Amino-2-methyl-5-phosphomethylpyrimidine + GDP + H+ | cytosol | - | WP_019036457.1 | -
PPNCL: Phosphopantothenate-cysteine ligase | D-4'-Phosphopantothenate + CTP + L-Cysteine → N-((R)-4-Phosphopantothenoyl)-L-cysteine + CDP + H+ + Phosphate | cytosol | 6.3.2.5 | WP_019035988.1 | -